One subsystem of 1263761.3 (emmamglass/Bacterial_Pathogens_GENRE_Database), a genome-scale metabolic model of Mycoplasmoides pneumoniae 39443: 10 reactions and 6 genes.
The model file names no subsystems; reactions are grouped by the subsystem or pathway that their identifiers have in BiGG, VMH, KEGG or MetaCyc, so a group may be only a fragment of its pathway.
The model names genes by KEGG entries, such as mpm:MPNA0170. These are probably homologs, not this organism's own genes.

1. Methenyltetrahydrofolate Cyclohydrolase, EC 3.5.4.9
   10-Formyltetrahydrofolate + H+ <=> 5-10-Methenyltetrahydrofolate + H2O  (cytosol)
   Genes: mpm:MPNA0170

2. Methylenetetrahydrofolate Dehydrogenase (Nadp+), EC 1.5.1.5
   NADPH + 5-10-Methenyltetrahydrofolate <=> 5-10-Methylenetetrahydrofolate + NADP  (cytosol)
   Genes: mpm:MPNA0170

3. 10-Formyltetrahydrofolate:L-methionyl-tRNA N-formyltransferase, EC 2.1.2.9
   10-Formyltetrahydrofolate + L-Methionyl-tRNA <=> N-Formylmethionyl-tRNA + H+ + Tetrahydrofolate  (cytosol)
   Genes: mpm:MPNA5430 or thef:E1B22_08265

4. 5,6,7,8-Tetrahydrofolate:Nadp+ Oxidoreductase, EC 1.5.1.3
   Folate + 2 NADPH + 2 H+ <=> 2 NADP + Tetrahydrofolate  (cytosol)
   Genes: mpn:MPN321 or miw:EER00_00670

5. 5,6,7,8-tetrahydrofolate:NADP+ oxidoreductase, EC 1.5.1.3
   NADP + Tetrahydrofolate <=> NADPH + H+ + Dihydrofolate  (cytosol)
   Genes: mpn:MPN321 or miw:EER00_00670

6. Dihydrofolate:NAD+ oxidoreductase, EC 1.5.1.3
   Dihydrofolate + NAD <=> NADH + H+ + Folate  (cytosol)
   Genes: mpn:MPN321 or miw:EER00_00670

7. 5,6,7,8-Tetrahydrofolate:NAD+ oxidoreductase, EC 1.5.1.3
   2 NAD + Tetrahydrofolate <=> 2 NADH + 2 H+ + Folate  (cytosol)
   Genes: mpn:MPN321 or miw:EER00_00670

8. Dihydrofolate:NADP+ oxidoreductase, EC 1.5.1.3
   NADP + Dihydrofolate <=> NADPH + H+ + Folate  (cytosol)
   Genes: mpn:MPN321 or miw:EER00_00670

9. 5,6,7,8-Tetrahydrofolate:NAD+ oxidoreductase, EC 1.5.1.3
   NADH + H+ + Dihydrofolate <=> NAD + Tetrahydrofolate  (cytosol)
   Genes: mpn:MPN321 or miw:EER00_00670

10. 5-Formyltetrahydrofolate Cyclo-Ligase, EC 6.3.3.2
   ATP + 5-Formyltetrahydrofolate => ADP + Phosphate + 5-10-Methenyltetrahydrofolate  (cytosol)
   Genes: mpn:MPN348

Subsystem: One carbon pool by folate